Alanine and Aspartate Metabolism in Escherichia coli str. K-12 substr. MG1655
Subsystem of asp_ana (SBRG/MetPath), a genome-scale metabolic model of Escherichia coli str. K-12 substr. MG1655. It holds 9 reactions and 12 genes.

- L-Alanine ⇌ D-Alanine in the cytosol. Alanine racemase (EC 5.1.1.1), encoded by dadX or alr.
- D-Alanine + FAD + H2O → FADH2 + Ammonium + Pyruvate in the cytosol. D-Amino acid dehydrogenase (EC 1.4.99.1), encoded by dadA.
- 2-Oxoglutarate + L-Alanine ⇌ L-Glutamate + Pyruvate in the cytosol. L-alanine transaminase (EC 2.6.1.2), encoded by alaA or alaC.
- 2-Oxoglutarate + L-Aspartate ⇌ L-Glutamate + Oxaloacetate in the cytosol. Aspartate transaminase (EC 2.6.1.1), encoded by aspC.
- L-Asparagine + H2O → L-Aspartate + Ammonium in the periplasm. L-asparaginase (EC 3.5.1.1, 3.5.1.38, 3.5.5.4), encoded by ansB.
- L-Asparagine + H2O → L-Aspartate + Ammonium in the cytosol. L-asparaginase (EC 3.5.1.1, 3.5.1.38, 3.5.5.4), encoded by ansA or iaaA.
- L-Aspartate + ATP + L-Glutamine + H2O → AMP + L-Asparagine + L-Glutamate + H+ + Diphosphate in the cytosol. Asparagine synthase (glutamine-hydrolysing) (EC 6.3.5.4), encoded by asnB.
- L-Aspartate + ATP + Ammonium → AMP + L-Asparagine + H+ + Diphosphate in the cytosol. Asparagine synthetase (EC 6.3.1.1, 6.3.5.4), encoded by asnA.
- L-Aspartate → Fumarate + Ammonium in the cytosol. L-aspartase (EC 4.3.1.1), encoded by aspA.